even iso-branched-chain fatty acid biosynthesis in an organism or community that the file does not name
Subsystem of GCA_040096145.1 (dienerlab/2026_strain_course), a genome-scale metabolic model of an organism or community that the file does not name. It holds 89 reactions and 18 genes.

reaction | equation | compartment | EC | gene rule | PMID
rxn00806_c0: L-Leucine:2-oxoglutarate aminotransferase | 2-Oxoglutarate + L-Leucine <-> L-Glutamate + 4MOP | cytosol | 2.6.1.6, 2.6.1.42 | JBBMFH010000002_1_30 or JBBMFH010000024_1_46 or JBBMFH010000030_1_14 | -
rxn00903_c0: L-Valine:2-oxoglutarate aminotransferase | 2-Oxoglutarate + L-Valine <-> L-Glutamate + 3-Methyl-2-oxobutanoate | cytosol | 2.6.1.6, 2.6.1.42 | JBBMFH010000002_1_30 or JBBMFH010000024_1_46 or JBBMFH010000030_1_14 | -
rxn01575_c0: L-Isoleucine:2-oxoglutarate aminotransferase | 2-Oxoglutarate + L-Isoleucine <-> L-Glutamate + 3MOP | cytosol | 2.6.1.6, 2.6.1.42 | JBBMFH010000002_1_30 or JBBMFH010000024_1_46 or JBBMFH010000030_1_14 | -
rxn02269_c0: (S)-3-methyl-2-oxopentanoate:NAD+ 2-oxidoreductase (CoA-methylbutanoylating) | NAD + CoA + 3MOP -> CO2 + NADH + 2-Methylbutyryl-CoA | cytosol | 1.2.1.25 | JBBMFH010000005_1_120 | -
rxn00899_c0: 3-methyl-2-oxobutanoate:NAD+ oxidoreductase (CoA-mehtylpropanoylating) | NAD + CoA + 3-Methyl-2-oxobutanoate -> CO2 + NADH + Isobutyryl-CoA | cytosol | 1.2.1.25 | JBBMFH010000005_1_120 | -
rxn01207_c0: 4-methyl-2-oxopentanoate:NAD+ oxidoreductase (CoA-mehtylpropanoylating) | NAD + CoA + 4MOP -> CO2 + NADH + Isovaleryl-CoA | cytosol | 1.2.1.25 | JBBMFH010000005_1_120 | -
rxn05324_c0: Dodecanoyl-[acyl-carrier protein]:malonyl-CoA C-acyltransferase(decarboxylating, oxoacyl- and enoyl-reducing) | H+ + NADH + (2E)-Dodecenoyl-[acp] -> NAD + Dodecanoyl-ACP | cytosol | 1.3.1.9 | JBBMFH010000013_1_19 or JBBMFH010000017_1_95 | -
rxn05345_c0: dodecanoyl-[acyl-carrier-protein]:malonyl-[acyl-carrier-protein] C-acyltransferase (decarboxylating) | H+ + Dodecanoyl-ACP + Malonyl-acyl-carrierprotein- -> CO2 + 3-oxotetradecanoyl-acp + ACP | cytosol | 2.3.1.179, 2.3.1.41 | JBBMFH010000001_1_367 or JBBMFH010000002_1_157 or JBBMFH010000002_1_161 or JBBMFH010000013_1_19 or JBBMFH010000014_1_54 | -
rxn05342_c0: (3R)-3-Hydroxytetradecanoyl-[acyl-carrier-protein]:NADP+ oxidoreductase | NADP + HMA <-> H+ + NADPH + 3-oxotetradecanoyl-acp | cytosol | 1.1.1.100 | JBBMFH010000002_1_159 or JBBMFH010000013_1_19 or JBBMFH010000014_1_55 | -
rxn06556_c0: Dodecanoyl-[acyl-carrier-protein] hydrolase | H2O + Dodecanoyl-ACP -> H+ + ACP + ddca | cytosol | 3.1.2.14 | JBBMFH010000006_1_108 or JBBMFH010000006_1_99 or JBBMFH010000014_1_37 or JBBMFH010000014_1_77 | -
rxn05329_c0: (3R)-3-Hydroxybutanoyl-[acyl-carrier-protein] hydro-lyase | (R)-3-Hydroxybutanoyl-[acyl-carrier protein] -> H2O + But-2-enoyl-[acyl-carrier protein] | cytosol | 4.2.1.59 | JBBMFH010000002_1_48 or JBBMFH010000023_1_52 | -
rxn05322_c0: Butyryl-[acyl-carrier protein]:malonyl-CoA C-acyltransferase(decarboxylating, oxoacyl- and enoyl-reducing) | H+ + NADH + But-2-enoyl-[acyl-carrier protein] -> NAD + Butyryl-ACP | cytosol | 1.3.1.9 | JBBMFH010000013_1_19 or JBBMFH010000017_1_95 | -
rxn05346_c0: butyryl-[acyl-carrier protein]:malonyl-[acyl-carrier-protein] C-acyltransferase (decarboxylating) | H+ + Butyryl-ACP + Malonyl-acyl-carrierprotein- -> CO2 + 3-Oxohexanoyl-[acp] + ACP | cytosol | 2.3.1.179, 2.3.1.41 | JBBMFH010000001_1_367 or JBBMFH010000002_1_157 or JBBMFH010000002_1_161 or JBBMFH010000013_1_19 or JBBMFH010000014_1_54 | -
rxn05337_c0: (3R)-3-Hydroxyhexanoyl-[acyl-carrier-protein]:NADP+ oxidoreductase | NADP + D-3-Hydroxyhexanoyl-[acp] <-> H+ + NADPH + 3-Oxohexanoyl-[acp] | cytosol | 1.1.1.100 | JBBMFH010000002_1_159 or JBBMFH010000013_1_19 or JBBMFH010000014_1_55 | -
rxn05353_c0: Butyryl-[acyl-carrier protein]:malonyl-CoA C-acyltransferase(decarboxylating, oxoacyl- and enoyl-reducing and thioester-hydrolysing) | H+ + NADPH + But-2-enoyl-[acyl-carrier protein] -> NADP + Butyryl-ACP | cytosol | 1.3.1.10, 1.3.1.104, 1.3.1.39 | JBBMFH010000017_1_95 | -
rxn07981_c0: 3-hydroxyacyl-[acyl-carrier-protein] dehydratase (n-C4:0) | (R)-3-Hydroxyacyl-[acyl-carrier protein] <-> H2O + But-2-enoyl-[acyl-carrier protein] | cytosol | 4.2.1.59 | JBBMFH010000002_1_48 or JBBMFH010000023_1_52 | -
rxn05330_c0: (3R)-3-Hydroxybutanoyl-[acyl-carrier-protein] hydro-lyase | D-3-Hydroxyhexanoyl-[acp] <-> H2O + (2E)-Hexenoyl-[acp] | cytosol | 4.2.1.59 | JBBMFH010000002_1_48 or JBBMFH010000013_1_19 or JBBMFH010000023_1_52 | -
rxn05326_c0: Hexanoyl-[acyl-carrier protein]:malonyl-CoA C-acyltransferase(decarboxylating, oxoacyl- and enoyl-reducing) | H+ + NADH + (2E)-Hexenoyl-[acp] -> NAD + Hexanoyl-ACP | cytosol | 1.3.1.9 | JBBMFH010000013_1_19 or JBBMFH010000017_1_95 | -
rxn05350_c0: hexanoyl-[acyl-carrier protein]:malonyl-[acyl-carrier-protein] C-acyltransferase (decarboxylating) | H+ + Hexanoyl-ACP + Malonyl-acyl-carrierprotein- -> CO2 + 3-oxooctanoyl-acp + ACP | cytosol | 2.3.1.179, 2.3.1.41 | JBBMFH010000001_1_367 or JBBMFH010000002_1_157 or JBBMFH010000002_1_161 or JBBMFH010000013_1_19 or JBBMFH010000014_1_54 | -
rxn05341_c0: (3R)-3-Hydroxyoctanoyl-[acyl-carrier-protein]:NADP+ oxidoreductase | NADP + (R)-3-Hydroxyoctanoyl-[acyl-carrier protein] <-> H+ + NADPH + 3-oxooctanoyl-acp | cytosol | 1.1.1.100 | JBBMFH010000002_1_159 or JBBMFH010000013_1_19 or JBBMFH010000014_1_55 | -
rxn05357_c0: Hexanoyl-[acyl-carrier protein]:oxoacyl- and enoyl-reducing and thioester-hydrolysing) | H+ + NADPH + (2E)-Hexenoyl-[acp] -> NADP + Hexanoyl-ACP | cytosol | 1.3.1.10, 1.3.1.104, 1.3.1.39 | JBBMFH010000013_1_19 or JBBMFH010000017_1_95 | -
rxn05332_c0: (3R)-3-Hydroxypalmitoyl-[acyl-carrier-protein] hydro-lyase | R-3-hydroxypalmitoyl-acyl-carrierprotein- <-> H2O + (2E)-Hexadecenoyl-[acp] | cytosol | 4.2.1.59 | JBBMFH010000002_1_48 or JBBMFH010000013_1_19 or JBBMFH010000023_1_52 | -
rxn05328_c0: Hexadecanoyl-[acyl-carrier protein]:malonyl-CoA C-acyltransferase(decarboxylating, oxoacyl- and enoyl-reducing) | H+ + NADH + (2E)-Hexadecenoyl-[acp] -> NAD + hexadecanoyl-acp | cytosol | 1.3.1.9 | JBBMFH010000013_1_19 or JBBMFH010000017_1_95 | -
rxn05354_c0: Hexadecanoyl-[acyl-carrier protein:malonyl-CoA C-acyltransferase(decarboxylating, oxoacyl- and enoyl-reducing and thioester-hydrolysing) | H+ + NADPH + (2E)-Hexadecenoyl-[acp] -> NADP + hexadecanoyl-acp | cytosol | 1.3.1.10, 1.3.1.104, 1.3.1.39 | JBBMFH010000013_1_19 or JBBMFH010000017_1_95 | -
rxn08392_c0: trans hexadecenoyl-[acp] reductase | H+ + NADH + (2E)-Hexadecenoyl-[acp] -> NAD + Palmitoyl-ACP | cytosol | 1.3.1.9 | JBBMFH010000017_1_95 | -
rxn08393_c0: trans hexadecenoyl-[acp] reductase (NADPH, B-specific) | H+ + NADPH + (2E)-Hexadecenoyl-[acp] <-> NADP + Palmitoyl-ACP | cytosol | 1.3.1.10, 1.3.1.104, 1.3.1.39 | JBBMFH010000017_1_95 | -
rxn05334_c0: (3R)-3-Hydroxybutanoyl-[acyl-carrier-protein] hydro-lyase | (R)-3-Hydroxyoctanoyl-[acyl-carrier protein] -> H2O + (2E)-Octenoyl-[acp] | cytosol | 4.2.1.59 | JBBMFH010000002_1_48 or JBBMFH010000013_1_19 or JBBMFH010000023_1_52 | -
rxn05325_c0: Octanoyl-[acyl-carrier protein]:malonyl-CoA C-acyltransferase(decarboxylating, oxoacyl- and enoyl-reducing) | H+ + NADH + (2E)-Octenoyl-[acp] -> NAD + Octanoyl-ACP | cytosol | 1.3.1.9 | JBBMFH010000013_1_19 or JBBMFH010000017_1_95 | -
rxn05343_c0: Octanoyl-[acyl-carrier protein]:malonyl-[acyl-carrier-protein] C-acyltransferase (decarboxylating) | H+ + Octanoyl-ACP + Malonyl-acyl-carrierprotein- -> CO2 + 3-oxodecanoyl-acp + ACP | cytosol | 2.3.1.179, 2.3.1.41 | JBBMFH010000001_1_367 or JBBMFH010000002_1_157 or JBBMFH010000002_1_161 or JBBMFH010000013_1_19 or JBBMFH010000014_1_54 | -
rxn05338_c0: (3R)-3-Hydroxydecanoyl-[acyl-carrier-protein]:NADP+ oxidoreductase | H+ + NADPH + 3-oxodecanoyl-acp -> NADP + (R)-3-Hydroxydecanoyl-[acyl-carrier protein] | cytosol | 1.1.1.100 | JBBMFH010000002_1_159 or JBBMFH010000013_1_19 or JBBMFH010000014_1_55 | -
rxn05333_c0: (3R)-3-Hydroxybutanoyl-[acyl-carrier-protein] hydro-lyase | (R)-3-Hydroxydecanoyl-[acyl-carrier protein] <-> H2O + (2E)-Decenoyl-[acp] | cytosol | 4.2.1.59 | JBBMFH010000002_1_48 or JBBMFH010000013_1_19 or JBBMFH010000023_1_52 | -
rxn05327_c0: Decanoyl-[acyl-carrier protein]:malonyl-CoA C-acyltransferase(decarboxylating, oxoacyl- and enoyl-reducing) | H+ + NADH + (2E)-Decenoyl-[acp] -> NAD + Decanoyl-ACP | cytosol | 1.3.1.9 | JBBMFH010000013_1_19 or JBBMFH010000017_1_95 | -
rxn05348_c0: Decanoyl-[acyl-carrier protein]:malonyl-[acyl-carrier-protein] C-acyltransferase (decarboxylating) | H+ + Decanoyl-ACP + Malonyl-acyl-carrierprotein- -> CO2 + 3-oxododecanoyl-acp + ACP | cytosol | 2.3.1.179, 2.3.1.41 | JBBMFH010000001_1_367 or JBBMFH010000002_1_157 or JBBMFH010000002_1_161 or JBBMFH010000013_1_19 or JBBMFH010000014_1_54 | -
rxn05340_c0: (3R)-3-Hydroxydodecanoyl-[acyl-carrier-protein]:NADP+ oxidoreductase | NADP + D-3-Hydroxydodecanoyl-[acp] <-> H+ + NADPH + 3-oxododecanoyl-acp | cytosol | 1.1.1.100 | JBBMFH010000002_1_159 or JBBMFH010000013_1_19 or JBBMFH010000014_1_55 | -
rxn08433_c0: fatty-acyl-ACP hydrolase | H2O + Decanoyl-ACP -> H+ + ACP + Decanoate | cytosol | 3.1.2.14 | JBBMFH010000006_1_108 | -
rxn05356_c0: Decanoyl-[acyl-carrier protein]:malonyl-CoA C-acyltransferase(decarboxylating, oxoacyl- and enoyl-reducing and thioester-hydrolysing) | H+ + NADPH + (2E)-Decenoyl-[acp] -> NADP + Decanoyl-ACP | cytosol | 1.3.1.10, 1.3.1.104, 1.3.1.39 | JBBMFH010000013_1_19 or JBBMFH010000017_1_95 | -
rxn08438_c0: fatty-acyl-ACP hydrolase | H2O + Octanoyl-ACP -> H+ + ACP + octanoate | cytosol | 3.1.2.14 | JBBMFH010000006_1_108 | -
rxn05352_c0: Octanoyl-[acyl-carrier protein]:malonyl-CoA C-acyltransferase(decarboxylating, oxoacyl- and enoyl-reducing and thioester-hydrolysing) | H+ + NADPH + (2E)-Octenoyl-[acp] -> NADP + Octanoyl-ACP | cytosol | 1.3.1.10, 1.3.1.104, 1.3.1.39 | JBBMFH010000013_1_19 or JBBMFH010000017_1_95 | -
rxn05335_c0: (3R)-3-Hydroxypalmitoyl-[acyl-carrier-protein] hydro-lyase | HMA <-> H2O + (2E)-Tetradecenoyl-[acp] | cytosol | 4.2.1.59 | JBBMFH010000002_1_48 or JBBMFH010000013_1_19 or JBBMFH010000023_1_52 | -
rxn05323_c0: Tetradecanoyl-[acyl-carrier protein]:malonyl-CoA C-acyltransferase(decarboxylating, oxoacyl- and enoyl-reducing) | H+ + NADH + (2E)-Tetradecenoyl-[acp] -> NAD + Myristoyl-ACP | cytosol | 1.3.1.9 | JBBMFH010000013_1_19 or JBBMFH010000017_1_95 | -
rxn05344_c0: Tetradecanoyl-[acyl-carrier protein]:malonyl-[acyl-carrier-protein] C-acyltransferase (decarboxylating) | H+ + Myristoyl-ACP + Malonyl-acyl-carrierprotein- -> CO2 + 3-oxohexadecanoyl-acp + ACP | cytosol | 2.3.1.179, 2.3.1.41 | JBBMFH010000001_1_367 or JBBMFH010000002_1_157 or JBBMFH010000002_1_161 or JBBMFH010000013_1_19 or JBBMFH010000014_1_54 | -
rxn05336_c0: (3R)-3-Hydroxypalmitoyl-[acyl-carrier-protein]:NADP+ oxidoreductase | NADP + R-3-hydroxypalmitoyl-acyl-carrierprotein- <-> H+ + NADPH + 3-oxohexadecanoyl-acp | cytosol | 1.1.1.100 | JBBMFH010000002_1_159 or JBBMFH010000013_1_19 or JBBMFH010000014_1_55 | -
rxn08434_c0: fatty-acyl-ACP hydrolase | H2O + Myristoyl-ACP -> H+ + ACP + Myristic acid | cytosol | 3.1.2.14 | JBBMFH010000006_1_108 | -
rxn05351_c0: Tetradecanoyl-[acyl-carrier protein]:malonyl-CoA C-acyltransferase(decarboxylating, oxoacyl- and enoyl-reducing and thioester-hydrolysing) | H+ + NADPH + (2E)-Tetradecenoyl-[acp] -> NADP + Myristoyl-ACP | cytosol | 1.3.1.10, 1.3.1.104, 1.3.1.39 | JBBMFH010000013_1_19 or JBBMFH010000017_1_95 | -
rxn05339_c0: (3R)-3-Hydroxybutanoyl-[acyl-carrier protein]:NADP+ oxidoreductase | NADP + (R)-3-Hydroxybutanoyl-[acyl-carrier protein] <-> H+ + NADPH + Acetoacetyl-ACP | cytosol | 1.1.1.100 | JBBMFH010000002_1_159 or JBBMFH010000013_1_19 or JBBMFH010000014_1_55 | -
rxn05347_c0: Acyl-[acyl-carrier-protein]:malonyl-[acyl-carrier-protein] C-acyltransferase (decarboxylating) | H+ + Malonyl-acyl-carrierprotein- + Acetyl-ACP -> CO2 + Acetoacetyl-ACP + ACP | cytosol | 2.3.1.179, 2.3.1.41 | JBBMFH010000001_1_367 or JBBMFH010000002_1_157 or JBBMFH010000002_1_161 or JBBMFH010000013_1_19 or JBBMFH010000014_1_54 | -
rxn05355_c0: Dodecanoyl-[acyl-carrier protein]: malonyl-CoA C-acyltransferase(decarboxylating, oxoacyl- and enoyl-reducing and thioester-hydrolysing) | H+ + NADPH + (2E)-Dodecenoyl-[acp] -> NADP + Dodecanoyl-ACP | cytosol | 1.3.1.10, 1.3.1.104, 1.3.1.39 | JBBMFH010000013_1_19 or JBBMFH010000017_1_95 | -
rxn05360_c0: 4-methyl-3-oxo-hexanoyl-ACP:NADP+ oxidoreductase | H+ + NADPH + 4-methyl-3-oxo-hexanoyl-ACP <-> NADP + 4-methyl-3-hydroxy-hexanoyl-ACP | cytosol | 1.1.1.100 | JBBMFH010000002_1_159 or JBBMFH010000014_1_55 | -
rxn05364_c0: 6-methyl-3-oxo-octanoyl-ACP:NADP+ oxidoreductase | H+ + NADPH + 6-methyl-3-oxo-octanoyl-ACP <-> NADP + 6-methyl-3-hydroxy-octanoyl-ACP | cytosol | 1.1.1.100 | JBBMFH010000002_1_159 or JBBMFH010000014_1_55 | -
rxn05368_c0: 8-methyl-3-oxo-decanoyl-ACP:NADP+ oxidoreductase | H+ + NADPH + 8-methyl-3-oxo-decanoyl-ACP <-> NADP + 8-methyl-3-hydroxy-decanoyl-ACP | cytosol | 1.1.1.100 | JBBMFH010000002_1_159 or JBBMFH010000014_1_55 | -
rxn05372_c0: 10-methyl-3-oxo-dodecanoyl-ACP:NADP+ oxidoreductase | H+ + NADPH + 10-methyl-3-oxo-dodecanoyl-ACP <-> NADP + 10-methyl-3-hydroxy-dodecanoyl-ACP | cytosol | 1.1.1.100 | JBBMFH010000002_1_159 or JBBMFH010000014_1_55 | -
rxn05376_c0: 12-methyl-3-oxo-tetra-decanoyl-ACP:NADP+ oxidoreductase | H+ + NADPH + 12-methyl-3-oxo-tetra-decanoyl-ACP <-> NADP + 12-methyl-3-hydroxy-tetra-decanoyl-ACP | cytosol | 1.1.1.100 | JBBMFH010000002_1_159 or JBBMFH010000014_1_55 | -
rxn05380_c0: 14-methyl-3-oxo-hexa-decanoyl-ACP:NADP+ oxidoreductase | H+ + NADPH + 14-methyl-3-oxo-hexa-decanoyl-ACP <-> NADP + 14-methyl-3-hydroxy-hexa-decanoyl-ACP | cytosol | 1.1.1.100 | JBBMFH010000002_1_159 or JBBMFH010000014_1_55 | -
rxn05385_c0: 5-methyl-3-oxo-hexanoyl-ACP:NADP+ oxidoreductase | H+ + NADPH + 5-methyl-3-oxo-hexanoyl-ACP <-> NADP + 5-methyl-3-hydroxy-hexanoyl-ACP | cytosol | 1.1.1.100 | JBBMFH010000002_1_159 or JBBMFH010000014_1_55 | -
rxn05389_c0: 7-methyl-3-oxo-octanoyl-ACP:NADP+ oxidoreductase | H+ + NADPH + 7-methyl-3-oxo-octanoyl-ACP <-> NADP + 7-methyl-3-hydroxy-octanoyl-ACP | cytosol | 1.1.1.100 | JBBMFH010000002_1_159 or JBBMFH010000014_1_55 | -
rxn05393_c0: 9-methyl-3-oxo-decanoyl-ACP:NADP+ oxidoreductase | H+ + NADPH + 9-methyl-3-oxo-decanoyl-ACP <-> NADP + 9-methyl-3-hydroxy-decanoyl-ACP | cytosol | 1.1.1.100 | JBBMFH010000002_1_159 or JBBMFH010000014_1_55 | -
rxn05397_c0: 11-methyl-3-oxo-dodecanoyl-ACP:NADP+ oxidoreductase | H+ + NADPH + 11-methyl-3-oxo-dodecanoyl-ACP <-> NADP + 11-methyl-3-hydroxy-dodecanoyl-ACP | cytosol | 1.1.1.100 | JBBMFH010000002_1_159 or JBBMFH010000014_1_55 | -
rxn05401_c0: 13-methyl-3-oxo-tetra-decanoyl-ACP:NADP+ oxidoreductase | H+ + NADPH + 13-methyl-3-oxo-tetra-decanoyl-ACP <-> NADP + 13-methyl-3-hydroxy-tetra-decanoyl-ACP | cytosol | 1.1.1.100 | JBBMFH010000002_1_159 or JBBMFH010000014_1_55 | -
rxn05405_c0: 15-methyl-3-oxo-hexa-decanoyl-ACP:NADP+ oxidoreductase | H+ + NADPH + 15-methyl-3-oxo-hexa-decanoyl-ACP <-> NADP + 15-methyl-3-hydroxy-hexa-decanoyl-ACP | cytosol | 1.1.1.100 | JBBMFH010000002_1_159 or JBBMFH010000014_1_55 | -
rxn05410_c0: 4-methyl-3-oxo-pentanoyl-ACP:NADP+ oxidoreductase | H+ + NADPH + 4-methyl-3-oxo-pentanoyl-ACP <-> NADP + 4-methyl-3-hydroxy-pentanoyl-ACP | cytosol | 1.1.1.100 | JBBMFH010000002_1_159 or JBBMFH010000014_1_55 | -
rxn05414_c0: 6-methyl-3-oxo-heptanoyl-ACP:NADP+ oxidoreductase | H+ + NADPH + 6-methyl-3-oxo-heptanoyl-ACP <-> NADP + 6-methyl-3-hydroxy-heptanoyl-ACP | cytosol | 1.1.1.100 | JBBMFH010000002_1_159 or JBBMFH010000014_1_55 | -
rxn05418_c0: 8-methyl-3-oxo-nonanoyl-ACP:NADP+ oxidoreductase | H+ + NADPH + 8-methyl-3-oxo-nonanoyl-ACP <-> NADP + 8-methyl-3-hydroxy-nonanoyl-ACP | cytosol | 1.1.1.100 | JBBMFH010000002_1_159 or JBBMFH010000014_1_55 | -
rxn05422_c0: 10-methyl-3-oxo-undecanoyl-ACP:NADP+ oxidoreductase | H+ + NADPH + 10-methyl-3-oxo-undecanoyl-ACP <-> NADP + 10-methyl-3-hydroxy-undecanoyl-ACP | cytosol | 1.1.1.100 | JBBMFH010000002_1_159 or JBBMFH010000014_1_55 | -
rxn05426_c0: 12-methyl-3-oxo-tridecanoyl-ACP:NADP+ oxidoreductase | H+ + NADPH + 12-methyl-3-oxo-tridecanoyl-ACP <-> NADP + 12-methyl-3-hydroxy-tridecanoyl-ACP | cytosol | 1.1.1.100 | JBBMFH010000002_1_159 or JBBMFH010000014_1_55 | -
rxn05430_c0: 14-methyl-3-oxo-pentadecanoyl-ACP:NADP+ oxidoreductase | H+ + NADPH + 14-methyl-3-oxo-pentadecanoyl-ACP <-> NADP + 14-methyl-3-hydroxy-pentadecanoyl-ACP | cytosol | 1.1.1.100 | JBBMFH010000002_1_159 or JBBMFH010000014_1_55 | -
rxn05461_c0: 3-Hydroxyoctodecanoyl-ACP:NADP+ oxidoreductase | H+ + NADPH + 3-Oxooctodecanoyl-ACP <-> NADP + 3-Hydroxyoctodecanoyl-ACP | cytosol | 1.1.1.100 | JBBMFH010000002_1_159 or JBBMFH010000014_1_55 | -
rxn05994_c0: acyl-[acyl-carrier-protein]:NAD+ oxidoreductase | H+ + NADH + trans-2,3-Dehydroacyl-[acyl-carrier protein] -> NAD + Acyl-[acyl-carrier protein] | cytosol | 1.3.1.9 | JBBMFH010000017_1_95 | -
rxn05995_c0: Acyl-[acyl-carrier protein]:NADP+ oxidoreductase (A-specific) | H+ + NADPH + trans-2,3-Dehydroacyl-[acyl-carrier protein] -> NADP + Acyl-[acyl-carrier protein] | cytosol | 1.3.1.10, 1.3.1.104, 1.3.1.39 | JBBMFH010000017_1_95 | -
rxn06698_c0: (3R)-3-Hydroxypalmitoyl-[acyl-carrier protein] hydro-lyase | R-3-hydroxypalmitoyl-acyl-carrierprotein- <-> H2O + 2-Hexadecenoyl-[acyl-carrier protein] | cytosol | 4.2.1.59 | JBBMFH010000002_1_48 or JBBMFH010000023_1_52 | -
rxn07579_c0: rxn07579 | H+ + NADH + (2E)-Octadecenoyl-[acp] -> NAD + Stearoyl-[acyl-carrier protein] | cytosol | 1.3.1.9 | JBBMFH010000017_1_95 | -
rxn07987_c0: 3-oxoacyl-[acyl-carrier-protein] reductase (n-C12:1) | H+ + NADPH + 3-oxo-cis-dodec-5-enoyl-[acyl-carrier protein] <-> NADP + (R)-3-hydroxy-cis-dodec-5-enoyl-[acyl-carrier protein] | cytosol | 1.1.1.100 | JBBMFH010000002_1_159 or JBBMFH010000014_1_55 | -
rxn07976_c0: 3-hydroxyacyl-[acyl-carrier-protein] dehydratase (n-C12:1) | (R)-3-hydroxy-cis-dodec-5-enoyl-[acyl-carrier protein] -> H2O + trans-3-cis-5-dodecenoyl-[acyl-carrier protein] | cytosol | 4.2.1.59 | JBBMFH010000002_1_48 or JBBMFH010000023_1_52 | -
rxn08386_c0: enoyl-[acyl-carrier-protein] reductase (NADH) (n-C12:1) | H+ + NADH + trans-3-cis-5-dodecenoyl-[acyl-carrier protein] <-> NAD + cis-dodec-5-enoyl-[acyl-carrier protein] | cytosol | 1.3.1.9 | JBBMFH010000017_1_95 | -
rxn08387_c0: enoyl-[acyl-carrier-protein] reductase (NADPH) (n-C12:1) | H+ + NADPH + trans-3-cis-5-dodecenoyl-[acyl-carrier protein] <-> NADP + cis-dodec-5-enoyl-[acyl-carrier protein] | cytosol | 1.3.1.10, 1.3.1.104, 1.3.1.39 | JBBMFH010000017_1_95 | -
rxn07989_c0: 3-oxoacyl-[acyl-carrier-protein] reductase (n-C14:1) | H+ + NADPH + 3-oxo-cis-myristol-7-eoyl-[acyl-carrier protein] <-> NADP + (R)-3-hydroxy-cis-myristol-7-eoyl-[acyl-carrier protein] | cytosol | 1.1.1.100 | JBBMFH010000002_1_159 or JBBMFH010000014_1_55 | -
rxn07977_c0: 3-hydroxyacyl-[acyl-carrier-protein] dehydratase (n-C14:1) | (R)-3-hydroxy-cis-myristol-7-eoyl-[acyl-carrier protein] -> H2O + trans-3-cis-7-myristoleoyl-[acyl-carrier protein] | cytosol | 4.2.1.59 | JBBMFH010000002_1_48 or JBBMFH010000023_1_52 | -
rxn08390_c0: enoyl-[acyl-carrier-protein] reductase (NADH) (n-C14:1) | H+ + NADH + trans-3-cis-7-myristoleoyl-[acyl-carrier protein] <-> NAD + Tetradecenoyl-ACP | cytosol | 1.3.1.9 | JBBMFH010000017_1_95 | -
rxn08391_c0: enoyl-[acyl-carrier-protein] reductase (NADPH) (n-C14:1) | H+ + NADPH + trans-3-cis-7-myristoleoyl-[acyl-carrier protein] <-> NADP + Tetradecenoyl-ACP | cytosol | 1.3.1.10, 1.3.1.104, 1.3.1.39 | JBBMFH010000017_1_95 | -
rxn07991_c0: 3-oxoacyl-[acyl-carrier-protein] reductase (n-C16:1) | H+ + NADPH + 3-oxo-cis-palm-9-eoyl-[acyl-carrier protein] <-> NADP + (R)-3-hydroxy-cis-palm-9-eoyl-[acyl-carrier protein] | cytosol | 1.1.1.100 | JBBMFH010000002_1_159 or JBBMFH010000014_1_55 | -
rxn07978_c0: 3-hydroxyacyl-[acyl-carrier-protein] dehydratase (n-C16:1) | (R)-3-hydroxy-cis-palm-9-eoyl-[acyl-carrier protein] -> H2O + trans-3-cis-9-palmitoleoyl-[acyl-carrier protein] | cytosol | 4.2.1.59 | JBBMFH010000002_1_48 or JBBMFH010000023_1_52 | -
rxn08394_c0: enoyl-[acyl-carrier-protein] reductase (NADH) (n-C16:1) | H+ + NADH + trans-3-cis-9-palmitoleoyl-[acyl-carrier protein] <-> NAD + Hexadecenoyl-ACP | cytosol | 1.3.1.9 | JBBMFH010000017_1_95 | -
rxn08395_c0: enoyl-[acyl-carrier-protein] reductase (NADPH) (n-C16:1) | H+ + NADPH + trans-3-cis-9-palmitoleoyl-[acyl-carrier protein] <-> NADP + Hexadecenoyl-ACP | cytosol | 1.3.1.10, 1.3.1.104, 1.3.1.39 | JBBMFH010000017_1_95 | -
rxn07992_c0: 3-oxoacyl-[acyl-carrier-protein] reductase (n-C18:0) | H+ + NADPH + 3-Oxooctadecanoyl-[acyl-carrier protein] <-> NADP + R-3-Hydroxyoctadecanoyl-acyl-carrierprotein- | cytosol | 1.1.1.100 | JBBMFH010000002_1_159 or JBBMFH010000014_1_55 | -
rxn07979_c0: 3-hydroxyacyl-[acyl-carrier-protein] dehydratase (n-C18:0) | R-3-Hydroxyoctadecanoyl-acyl-carrierprotein- -> H2O + trans-octadec-2-enoyl-[acyl-carrier protein] | cytosol | 4.2.1.59 | JBBMFH010000002_1_48 or JBBMFH010000023_1_52 | -
rxn07993_c0: 3-oxoacyl-[acyl-carrier-protein] reductase (n-C18:1) | H+ + NADPH + 3-oxo-cis-vacc-11-enoyl-[acyl-carrier protein] <-> NADP + (R)-3-hydroxy-cis-vacc-11-enoyl-[acyl-carrier protein] | cytosol | 1.1.1.100 | JBBMFH010000002_1_159 or JBBMFH010000014_1_55 | -
rxn07980_c0: 3-hydroxyacyl-[acyl-carrier-protein] dehydratase (n-C18:1) | (R)-3-hydroxy-cis-vacc-11-enoyl-[acyl-carrier protein] -> H2O + trans-3-cis-11-vacceoyl-[acyl-carrier protein] | cytosol | 4.2.1.59 | JBBMFH010000002_1_48 or JBBMFH010000023_1_52 | -
rxn08398_c0: enoyl-[acyl-carrier-protein] reductase (NADH) (n-C18:1) | H+ + NADH + trans-3-cis-11-vacceoyl-[acyl-carrier protein] <-> NAD + Octadecenoyl-ACP | cytosol | 1.3.1.9 | JBBMFH010000017_1_95 | -
rxn08399_c0: enoyl-[acyl-carrier-protein] reductase (NADPH) (n-C18:1) | H+ + NADPH + trans-3-cis-11-vacceoyl-[acyl-carrier protein] <-> NADP + Octadecenoyl-ACP | cytosol | 1.3.1.10, 1.3.1.104, 1.3.1.39 | JBBMFH010000017_1_95 | -
rxn09456_c0: fatty-acyl-ACP hydrolase | H2O + Octadecanoyl-ACP -> H+ + ACP + ocdca | cytosol | 3.1.2.14 | JBBMFH010000006_1_108 | -